Riboflavin metabolism in Zea mays
Subsystem of Zea_mays_SEED_model (dengxiao01/model_contorl), a genome-scale metabolic model of Zea mays. It holds 15 reactions.
The model file names no subsystems; reactions are grouped by the subsystem or pathway that their identifiers have in BiGG, VMH, KEGG or MetaCyc, so a group may be only a fragment of its pathway.

reaction | equation | compartment | EC | gene rule | PMID
rxn00121_c0: FAD nucleotidohydrolase | H2O + FAD => AMP + FMN + 2 H+ | cytosol_0 | 3.6.1.18, 3.6.1.9 | unknown gene | -
rxn00122_c0: ATP:FMN adenylyltransferase | ATP + FMN <=> PPi + FAD | cytosol_0 | 2.7.7.2 | unknown gene | -
rxn00391_c0: Riboflavin-5-phosphate phosphohydrolase (acid optimum) | H2O + FMN <=> Phosphate + Riboflavin | cytosol_0 | 3.1.3.-, 3.1.3.102, 3.1.3.2 | unknown gene | -
rxn00392_c0: ATP:riboflavin 5'-phosphotransferase | ATP + Riboflavin => ADP + FMN + H+ | cytosol_0 | 2.7.1.26 | unknown gene | -
rxn00121_d0: FAD nucleotidohydrolase | H2O + FAD => AMP + FMN + 2 H+ | stroma_0 | 3.6.1.18, 3.6.1.9 | unknown gene | -
rxn00122_d0: ATP:FMN adenylyltransferase | ATP + FMN <=> PPi + FAD | stroma_0 | 2.7.7.2 | unknown gene | -
rxn00391_d0: Riboflavin-5-phosphate phosphohydrolase (acid optimum) | H2O + FMN <=> Phosphate + Riboflavin | stroma_0 | 3.1.3.-, 3.1.3.102, 3.1.3.2 | unknown gene | -
rxn00392_d0: ATP:riboflavin 5'-phosphotransferase | ATP + Riboflavin => ADP + FMN + H+ | stroma_0 | 2.7.1.26 | unknown gene | -
rxn00300_d0: GTP 7 8 8 9 dihydrolase diphosphate forming d0 | 3 H2O + GTP => PPi + Formate + 3 H+ + 2,5-Diamino-6-(5'-phosphoribosylamino)-4-pyrimidineone | stroma_0 | 3.5.4.25 | unknown gene | -
rxn02475_d0: 2 5 Diamino 6 hydroxy 4 5 phosphoribosylamino pyrimidine 2 aminohydrolase d0 | H2O + H+ + 2,5-Diamino-6-(5'-phosphoribosylamino)-4-pyrimidineone => NH3 + 5-Amino-6--5-phosphoribosylaminouracil | stroma_0 | 3.5.4.26 | unknown gene | -
rxn02474_d0: 5-amino-6-(5-phosphoribitylamino)uracil:NADP+ 1'-oxidoreductase | NADP + 5-Amino-6--5-phosphoribitylaminouracil <=> NADPH + H+ + 5-Amino-6--5-phosphoribosylaminouracil | stroma_0 | 1.1.1.193 | unknown gene | -
rxn05039_d0: pyrimidine phosphatase | H2O + 5-Amino-6--5-phosphoribitylaminouracil <=> Phosphate + 4--1-D-Ribitylamino-5-aminouracil | stroma_0 | 3.1.3.-, 3.1.3.104 | unknown gene | -
rxn03080_d0: 5 amino 6 D ribitylaminouracil butanedionetransferase d0 | 4--1-D-Ribitylamino-5-aminouracil + 3-4-dihydroxy-2-butanone4-phosphate <=> 2 H2O + Phosphate + H+ + 6-7-Dimethyl-8--1-D-ribityllumazine | stroma_0 | 2.5.1.78 | unknown gene | -
rxn00048_d0: 6 7 Dimethyl 8 1 D ribityllumazine 6 7 dimethyl 8 1 D ribityllumazine 2 3 butanediyltransferase d0 | H+ + 2 6-7-Dimethyl-8--1-D-ribityllumazine => Riboflavin + 4--1-D-Ribitylamino-5-aminouracil | stroma_0 | 2.5.1.9 | unknown gene | -
rxn05040_d0: D ribulose 5 phosphate formate lyase L 3 4 dihydroxybutan 2 one 4 phosphate forming d0 | D-Ribulose5-phosphate => Formate + H+ + 3-4-dihydroxy-2-butanone4-phosphate | stroma_0 | 4.1.99.12 | unknown gene | -